Pathway: Degradation of aromatic compounds - Pimelobacter simplex
KEGG pathway psim01220
Organism: Pimelobacter simplex (Prokaryotes > Bacteria > Actinomycetota > Pimelobacter)
The steps and any description are KEGG's general ones. This genome's genes are matched to them by orthology.
Class: Pathway map

Microorganisms are known to be capable of degrading diverse chemical substances including man-made chemicals in the environment that are mostly aromatic compounds. This diagram illustrates combination patterns of reaction modules for biodegradation of aromatic compounds, consisting of three main types of ring dihydroxylation modules, followed by meta- or ortho-cleavage modules, together with an optional preprocessing module for converting methyl group to carboxyl group on the aromatic ring.

Trans-cinnamate degradation, trans-cinnamate => acetyl-CoA (module M00545, partly present):
1) trans-Cinnamate => cis-3-(3-Carboxyethenyl)-3,5-cyclohexadiene-1,2-diol. trans-Cinnamate + Oxygen + NADH + H+ <=> cis-3-(3-Carboxyethenyl)-3,5-cyclohexadiene-1,2-diol + NAD+ (R06783, EC 1.14.12.19). Catalysed by 3-phenylpropionate/trans-cinnamate dioxygenase ferredoxin reductase component: KR76_26785; 3-phenylpropionate/trans-cinnamate dioxygenase ferredoxin component: KR76_13935.
2) cis-3-(3-Carboxyethenyl)-3,5-cyclohexadiene-1,2-diol => trans-2,3-Dihydroxycinnamate. Reaction R06785. No gene is listed for this step.
3) From the substrate of step 1: trans-Cinnamate => trans-3-Hydroxycinnamate. Reaction R06781. No gene is listed for this step.
4) trans-3-Hydroxycinnamate => trans-2,3-Dihydroxycinnamate. Reaction R06787. No gene is listed for this step.
5) trans-2,3-Dihydroxycinnamate => 2-Hydroxy-6-ketononatrienedioate. trans-2,3-Dihydroxycinnamate + Oxygen <=> 2-Hydroxy-6-ketononatrienedioate (R06788, EC 1.13.11.16). Catalysed by 2,3-dihydroxyphenylpropionate 1,2-dioxygenase: KR76_02285.
6) 2-Hydroxy-6-ketononatrienedioate => 2-Hydroxy-2,4-pentadienoate. 2-Hydroxy-6-ketononatrienedioate + H2O <=> 2-Hydroxy-2,4-pentadienoate + Fumarate (R06789, EC 3.7.1.14). Catalysed by 2-hydroxy-6-oxonona-2,4-dienedioate hydrolase: KR76_02290.
7) 2-Hydroxy-2,4-pentadienoate => 4-Hydroxy-2-oxopentanoate. 2-Hydroxy-2,4-pentadienoate + H2O <=> 4-Hydroxy-2-oxopentanoate (R02601, EC 4.2.1.80). Catalysed by 2-keto-4-pentenoate hydratase: KR76_14495, KR76_24180.
8) 4-Hydroxy-2-oxopentanoate => Acetaldehyde. Reaction R00750. No gene is listed for this step.
9) Acetaldehyde => Acetyl-CoA. Acetaldehyde + CoA + NAD+ <=> Acetyl-CoA + NADH + H+ (R00228, EC 1.2.1.10). Catalysed by acetaldehyde dehydrogenase: KR76_14490.

Catechol ortho-cleavage, catechol => 3-oxoadipate (module M00568, partly present):
1) Catechol => cis,cis-Muconate. Catechol + Oxygen <=> cis,cis-Muconate (R00817, EC 1.13.11.1). Catalysed by catechol 1,2-dioxygenase: KR76_06140.
2) cis,cis-Muconate => (S)-5-Oxo-2,5-dihydrofuran-2-acetate. Reaction R06989. No gene is listed for this step.
3) (S)-5-Oxo-2,5-dihydrofuran-2-acetate <=> 2-Oxo-2,3-dihydrofuran-5-acetate (R06990, EC 5.3.3.4). Catalysed by muconolactone D-isomerase: KR76_06135.
4) 2-Oxo-2,3-dihydrofuran-5-acetate => 3-Oxoadipate. 2-Oxo-2,3-dihydrofuran-5-acetate + H2O <=> 3-Oxoadipate (R02991, EC 3.1.1.24). Catalysed by 3-oxoadipate enol-lactonase: KR76_19310; 3-oxoadipate enol-lactonase / 4-carboxymuconolactone decarboxylase: KR76_06130.

Further reactions:
* 4-Methylbenzyl alcohol => p-Tolualdehyde. 4-Methylbenzyl alcohol + NAD+ <=> p-Tolualdehyde + NADH + H+ (R05282, EC 1.1.1.90). Catalysed by aryl-alcohol dehydrogenase: KR76_10885.
* 2-Methylbenzyl alcohol => 2-Methylbenzaldehyde. 2-Methylbenzyl alcohol + NAD+ <=> 2-Methylbenzaldehyde + NADH + H+ (R05348, EC 1.1.1.90). Catalysed by aryl-alcohol dehydrogenase: KR76_10885.
* 3-Methylbenzyl alcohol => 3-Methylbenzaldehyde. 3-Methylbenzyl alcohol + NAD+ <=> 3-Methylbenzaldehyde + NADH + H+ (R05347, EC 1.1.1.90). Catalysed by aryl-alcohol dehydrogenase: KR76_10885.
* p-Cumate => cis-2,3-Dihydroxy-2,3-dihydro-p-cumate. p-Cumate + Oxygen + NADH + H+ <=> cis-2,3-Dihydroxy-2,3-dihydro-p-cumate + NAD+ (R05247, EC 1.14.12.25). Catalysed by p-cumate 2,3-dioxygenase subunit alpha: KR76_24915; p-cumate 2,3-dioxygenase subunit beta: KR76_24910.
* Benzyl alcohol => Benzaldehyde. Benzyl alcohol + NAD+ <=> Benzaldehyde + NADH + H+ (R01763, EC 1.1.1.90). Catalysed by aryl-alcohol dehydrogenase: KR76_10885.
* 2-Hydroxycyclohexane-1-carbonyl-CoA => 2-Oxocyclohexane-1-carbonyl-CoA. 2-Hydroxycyclohexane-1-carbonyl-CoA + NAD+ <=> 2-Oxocyclohexane-1-carbonyl-CoA + NADH + H+ (R05582, EC 1.1.1.-). Catalysed by 2-hydroxycyclohexanecarboxyl-CoA dehydrogenase: KR76_27040.
* 2-Oxocyclohexane-1-carbonyl-CoA => Pimeloyl-CoA. 2-Oxocyclohexane-1-carbonyl-CoA + H2O <=> Pimeloyl-CoA (R05592, EC 3.1.2.-). Catalysed by 2-ketocyclohexanecarboxyl-CoA hydrolase: KR76_22265.
* Succinate + 2-Hydroxy-2,4-pentadienoate => 2-Hydroxy-6-oxonona-2,4-diene-1,9-dioate. 2-Hydroxy-2,4-pentadienoate + Succinate <=> 2-Hydroxy-6-oxonona-2,4-diene-1,9-dioate + H2O (R02603, EC 3.7.1.14). Catalysed by 2-hydroxy-6-oxonona-2,4-dienedioate hydrolase: KR76_02290.
* 4-Methylcatechol => 3-Methyl-cis,cis-hexadienedioate. 4-Methylcatechol + Oxygen <=> 3-Methyl-cis,cis-hexadienedioate (R05299, EC 1.13.11.1). Catalysed by catechol 1,2-dioxygenase: KR76_06140.
* 2-Carboxy-2,5-dihydro-5-oxofuran-2-acetate => 2-Oxo-2,3-dihydrofuran-5-acetate. 2-Carboxy-2,5-dihydro-5-oxofuran-2-acetate <=> 2-Oxo-2,3-dihydrofuran-5-acetate + CO2 (R03470, EC 4.1.1.44). Catalysed by 4-carboxymuconolactone decarboxylase: KR76_04975, KR76_09820; 3-oxoadipate enol-lactonase / 4-carboxymuconolactone decarboxylase: KR76_06130.
* epsilon-Caprolactone => 6-Hydroxyhexanoic acid. epsilon-Caprolactone + H2O <=> 6-Hydroxyhexanoic acid (R03751, EC 3.1.1.83). Catalysed by epsilon-lactone hydrolase: KR76_25940.
* 4-Hydroxyphenylacetate => 3,4-Dihydroxyphenylacetate. 4-Hydroxyphenylacetate + Oxygen + NADH + H+ <=> 3,4-Dihydroxyphenylacetate + NAD+ + H2O (R02698, EC 1.14.14.9). Catalysed by 4-hydroxyphenylacetate 3-monooxygenase: KR76_24440.
* 3,4-Dihydroxy-9,10-secoandrosta-1,3,5(10)-triene-9,17-dione => 3-Hydroxy-5,9,17-trioxo-4,5:9,10-disecoandrosta-1(10),2-dien-4-oate. 3,4-Dihydroxy-9,10-secoandrosta-1,3,5(10)-triene-9,17-dione + Oxygen <=> 3-Hydroxy-5,9,17-trioxo-4,5:9,10-disecoandrosta-1(10),2-dien-4-oate (R04597, EC 1.13.11.25). Catalysed by 3,4-dihydroxy-9,10-secoandrosta-1,3,5(10)-triene-9,17-dione 4,5-dioxygenase: KR76_14470.
* 3-Hydroxy-5,9,17-trioxo-4,5:9,10-disecoandrosta-1(10),2-dien-4-oate => 3-[(3aS,4S,7aS)-7a-Methyl-1,5-dioxo-octahydro-1H-inden-4-yl]propanoate. 3-Hydroxy-5,9,17-trioxo-4,5:9,10-disecoandrosta-1(10),2-dien-4-oate + H2O <=> 3-[(3aS,4S,7aS)-7a-Methyl-1,5-dioxo-octahydro-1H-inden-4-yl]propanoate + (2Z,4Z)-2-Hydroxyhexa-2,4-dienoate (R09883, EC 3.7.1.17). Catalysed by 4,5:9,10-diseco-3-hydroxy-5,9,17-trioxoandrosta-1(10),2-diene-4-oate hydrolase: KR76_14475.
* 2,4-Dichlorophenol => 3,5-Dichlorocatechol. 2,4-Dichlorophenol + Oxygen + NADPH + H+ <=> 3,5-Dichlorocatechol + NADP+ + H2O (R03997, EC 1.14.13.20). Catalysed by 2,4-dichlorophenol 6-monooxygenase: KR76_25500.
* 4-Chlorophenol => 4-Chlorocatechol. 4-Chlorophenol + Oxygen + NADPH + H+ <=> 4-Chlorocatechol + NADP+ + H2O (R05441, EC 1.14.13.20). Catalysed by 2,4-dichlorophenol 6-monooxygenase: KR76_25500.
* (4R,7R)-4-Isopropenyl-7-methyl-2-oxo-oxepanone => (3R)-6-Hydroxy-3-isopropenyl-heptanoate. (4R,7R)-4-Isopropenyl-7-methyl-2-oxo-oxepanone + H2O <=> (3R)-6-Hydroxy-3-isopropenyl-heptanoate (R06390, EC 3.1.1.83). Catalysed by epsilon-lactone hydrolase: KR76_25940.
* 3-(2,3-Dihydroxyphenyl)propanoate => 2-Hydroxy-6-oxonona-2,4-diene-1,9-dioate. 3-(2,3-Dihydroxyphenyl)propanoate + Oxygen <=> 2-Hydroxy-6-oxonona-2,4-diene-1,9-dioate (R04376, EC 1.13.11.16). Catalysed by 2,3-dihydroxyphenylpropionate 1,2-dioxygenase: KR76_02285.
* Phenylpropanoate => cis-3-(Carboxy-ethyl)-3,5-cyclo-hexadiene-1,2-diol. Phenylpropanoate + Oxygen + NADH + H+ <=> cis-3-(Carboxy-ethyl)-3,5-cyclo-hexadiene-1,2-diol + NAD+ (R06782, EC 1.14.12.19). Catalysed by 3-phenylpropionate/trans-cinnamate dioxygenase ferredoxin reductase component: KR76_26785; 3-phenylpropionate/trans-cinnamate dioxygenase ferredoxin component: KR76_13935.
* 1-Hydroxymethylnaphthalene => 1-Naphthaldehyde. 1-Hydroxymethylnaphthalene + NAD+ <=> 1-Naphthaldehyde + NADH + H+ (R06917, EC 1.1.1.1). Catalysed by alcohol dehydrogenase, propanol-preferring: KR76_02215, KR76_22225.
* (2-Naphthyl)methanol => 2-Naphthaldehyde. (2-Naphthyl)methanol + NAD+ <=> 2-Naphthaldehyde + NADH + H+ (R06927, EC 1.1.1.1). Catalysed by alcohol dehydrogenase, propanol-preferring: KR76_02215, KR76_22225.
